# Biosynthesis of amino acids - Phanerochaete carnosa
KEGG pathway pco01230
Organism: Phanerochaete carnosa (Eukaryotes > Fungi > Basidiomycetes > Agaricomycetes)
Genes are placed on KEGG's reference pathway by orthology. The organism may not use every step.
Class: Pathway map

This map presents a modular architecture of the biosynthesis pathways of twenty amino acids, which may be viewed as consisting of the core part and its extensions. The core part is the KEGG module for conversion of three-carbon compounds from glyceraldehyde-3P to pyruvate, together with the pathways around serine and glycine. This KEGG module is the most conserved one in the KEGG MODULE database and is found in almost all the completely sequenced genomes. The extensions are the pathways containing the reaction modules RM001, RM033, RM032, and RM002 for biosynthesis of branched-chain amino acids (left) and basic amino acids (bottom), and the pathways for biosynthesis of histidine and aromatic amino acids (top right). It is interesting to note that the so-called essential amino acids that cannot be synthesized in human and other organisms generally appear in these extensions. Furthermore, the bottom extension of basic amino acids appears to be most divergent containing multiple pathways for lysine biosynthesis and multiple gene sets for arginine biosynthesis.

Valine/isoleucine biosynthesis, pyruvate => valine / 2-oxobutanoate => isoleucine (module M00019, complete in this genome):
1) Pyruvate => (S)-2-Acetolactate. (S)-2-Acetolactate + CO2 <=> 2 Pyruvate (R00226, EC 2.2.1.6). Catalysed by acetolactate synthase I/II/III large subunit: PHACADRAFT_255705; acetolactate synthase I/III small subunit: PHACADRAFT_258278.
2) (S)-2-Acetolactate <=> 3-Hydroxy-3-methyl-2-oxobutanoic acid (R05071, EC 1.1.1.86). Catalysed by ketol-acid reductoisomerase: PHACADRAFT_28840.
3) 3-Hydroxy-3-methyl-2-oxobutanoic acid => (R)-2,3-Dihydroxy-3-methylbutanoate. (R)-2,3-Dihydroxy-3-methylbutanoate + NADP+ <=> 3-Hydroxy-3-methyl-2-oxobutanoic acid + NADPH + H+ (R04440, EC 1.1.1.86). Catalysed by ketol-acid reductoisomerase: PHACADRAFT_28840.
- Alternative to steps 2-3: (S)-2-Acetolactate => (R)-2,3-Dihydroxy-3-methylbutanoate. (R)-2,3-Dihydroxy-3-methylbutanoate + NADP+ <=> (S)-2-Acetolactate + NADPH + H+ (R04439, EC 1.1.1.86). Catalysed by ketol-acid reductoisomerase: PHACADRAFT_28840.
4) (R)-2,3-Dihydroxy-3-methylbutanoate => 3-Methyl-2-oxobutanoic acid. (R)-2,3-Dihydroxy-3-methylbutanoate <=> 3-Methyl-2-oxobutanoic acid + H2O (R04441, EC 4.2.1.9). Catalysed by dihydroxy-acid dehydratase: PHACADRAFT_257968, PHACADRAFT_262219.
5) 3-Methyl-2-oxobutanoic acid <=> L-Valine. L-Valine + 2-Oxoglutarate <=> 3-Methyl-2-oxobutanoic acid + L-Glutamate (R01214, EC 2.6.1.42). Catalysed by branched-chain amino acid aminotransferase: PHACADRAFT_246709, PHACADRAFT_247124.
6) New starting compound: 2-Oxobutanoate => (S)-2-Aceto-2-hydroxybutanoate. Pyruvate + 2-Oxobutanoate <=> (S)-2-Aceto-2-hydroxybutanoate + CO2 (R08648, EC 2.2.1.6). Catalysed by acetolactate synthase I/II/III large subunit: PHACADRAFT_255705; acetolactate synthase I/III small subunit: PHACADRAFT_258278.
7) (S)-2-Aceto-2-hydroxybutanoate <=> (R)-3-Hydroxy-3-methyl-2-oxopentanoate (R05069, EC 1.1.1.86). Catalysed by ketol-acid reductoisomerase: PHACADRAFT_28840.
8) (R)-3-Hydroxy-3-methyl-2-oxopentanoate => (R)-2,3-Dihydroxy-3-methylpentanoate. (R)-2,3-Dihydroxy-3-methylpentanoate + NADP+ <=> (R)-3-Hydroxy-3-methyl-2-oxopentanoate + NADPH + H+ (R05068, EC 1.1.1.86). Catalysed by ketol-acid reductoisomerase: PHACADRAFT_28840.
9) (R)-2,3-Dihydroxy-3-methylpentanoate => (S)-3-Methyl-2-oxopentanoic acid. (R)-2,3-Dihydroxy-3-methylpentanoate <=> (S)-3-Methyl-2-oxopentanoic acid + H2O (R05070, EC 4.2.1.9). Catalysed by dihydroxy-acid dehydratase: PHACADRAFT_257968, PHACADRAFT_262219.
10) (S)-3-Methyl-2-oxopentanoic acid <=> L-Isoleucine. L-Isoleucine + 2-Oxoglutarate <=> (S)-3-Methyl-2-oxopentanoic acid + L-Glutamate (R02199, EC 2.6.1.42). Catalysed by branched-chain amino acid aminotransferase: PHACADRAFT_246709, PHACADRAFT_247124.

Shikimate pathway, phosphoenolpyruvate + erythrose-4P => chorismate (module M00022, complete in this genome):
1) Phosphoenolpyruvate + D-Erythrose 4-phosphate => 2-Dehydro-3-deoxy-D-arabino-heptonate 7-phosphate. Phosphoenolpyruvate + D-Erythrose 4-phosphate + H2O <=> 2-Dehydro-3-deoxy-D-arabino-heptonate 7-phosphate + Orthophosphate (R01826, EC 2.5.1.54). Catalysed by 3-deoxy-7-phosphoheptulonate synthase: PHACADRAFT_261128, PHACADRAFT_261685, PHACADRAFT_93861.
2) 2-Dehydro-3-deoxy-D-arabino-heptonate 7-phosphate => 3-Dehydroquinate. 2-Dehydro-3-deoxy-D-arabino-heptonate 7-phosphate <=> 3-Dehydroquinate + Orthophosphate (R03083, EC 4.2.3.4). Catalysed by pentafunctional AROM polypeptide: PHACADRAFT_210784.
3) 3-Dehydroquinate => 3-Dehydroshikimate. 3-Dehydroquinate <=> 3-Dehydroshikimate + H2O (R03084, EC 4.2.1.10). Catalysed by pentafunctional AROM polypeptide: PHACADRAFT_210784.
4) 3-Dehydroshikimate => Shikimate. Shikimate + NADP+ <=> 3-Dehydroshikimate + NADPH + H+ (R02413, EC 1.1.1.25). Catalysed by pentafunctional AROM polypeptide: PHACADRAFT_210784.
5) Shikimate => Shikimate 3-phosphate. ATP + Shikimate <=> ADP + Shikimate 3-phosphate (R02412, EC 2.7.1.71). Catalysed by pentafunctional AROM polypeptide: PHACADRAFT_210784.
6) Shikimate 3-phosphate => 5-O-(1-Carboxyvinyl)-3-phosphoshikimate. Phosphoenolpyruvate + Shikimate 3-phosphate <=> Orthophosphate + 5-O-(1-Carboxyvinyl)-3-phosphoshikimate (R03460, EC 2.5.1.19). Catalysed by pentafunctional AROM polypeptide: PHACADRAFT_210784.
7) 5-O-(1-Carboxyvinyl)-3-phosphoshikimate => Chorismate. 5-O-(1-Carboxyvinyl)-3-phosphoshikimate <=> Chorismate + Orthophosphate (R01714, EC 4.2.3.5). Catalysed by chorismate synthase: PHACADRAFT_246385.

Lysine biosynthesis, AAA pathway, 2-oxoglutarate => 2-aminoadipate => lysine (module M00030, complete in this genome):
1) 2-Oxoglutarate + Acetyl-CoA => (R)-2-Hydroxybutane-1,2,4-tricarboxylate. Acetyl-CoA + H2O + 2-Oxoglutarate <=> (R)-2-Hydroxybutane-1,2,4-tricarboxylate + CoA (R00271, EC 2.3.3.14). Catalysed by homocitrate synthase: PHACADRAFT_159123.
2) (R)-2-Hydroxybutane-1,2,4-tricarboxylate => (Z)-But-1-ene-1,2,4-tricarboxylate. (R)-2-Hydroxybutane-1,2,4-tricarboxylate <=> (Z)-But-1-ene-1,2,4-tricarboxylate + H2O (R03444, EC 4.2.1.-). Catalysed by homoaconitase: PHACADRAFT_133836.
3) (Z)-But-1-ene-1,2,4-tricarboxylate => Homoisocitrate. Homoisocitrate <=> (Z)-But-1-ene-1,2,4-tricarboxylate + H2O (R04371, EC 4.2.1.36). Catalysed by homoaconitate hydratase: PHACADRAFT_252820.
4) Homoisocitrate => 2-Oxoadipate. Homoisocitrate + NAD+ <=> 2-Oxoadipate + CO2 + NADH + H+ (R01934, EC 1.1.1.87). Catalysed by homoisocitrate dehydrogenase: PHACADRAFT_249972.
5) 2-Oxoadipate <=> L-2-Aminoadipate. L-2-Aminoadipate + 2-Oxoglutarate <=> 2-Oxoadipate + L-Glutamate (R01939, EC 2.6.1.39). Catalysed by aromatic amino acid aminotransferase I / 2-aminoadipate transaminase: PHACADRAFT_250454, PHACADRAFT_28172.
6) L-2-Aminoadipate => L-2-Aminoadipate adenylate. L-2-Aminoadipate + ATP <=> L-2-Aminoadipate adenylate + Diphosphate (R03098, EC 1.2.1.95). Catalysed by L-2-aminoadipate reductase: PHACADRAFT_118411.
7) L-2-Aminoadipate adenylate => alpha-Aminoadipoyl-S-acyl enzyme. L-2-Aminoadipate adenylate + Holo-Lys2 <=> alpha-Aminoadipoyl-S-acyl enzyme + AMP (R04863, EC 1.2.1.95). Catalysed by L-2-aminoadipate reductase: PHACADRAFT_118411.
8) alpha-Aminoadipoyl-S-acyl enzyme => L-2-Aminoadipate 6-semialdehyde. alpha-Aminoadipoyl-S-acyl enzyme + NADPH + H+ <=> L-2-Aminoadipate 6-semialdehyde + Holo-Lys2 + NADP+ (R04390, EC 1.2.1.95). Catalysed by L-2-aminoadipate reductase: PHACADRAFT_118411.
9) L-2-Aminoadipate 6-semialdehyde => N6-(L-1,3-Dicarboxypropyl)-L-lysine. N6-(L-1,3-Dicarboxypropyl)-L-lysine + NADP+ + H2O <=> L-Glutamate + L-2-Aminoadipate 6-semialdehyde + NADPH + H+ (R02315, EC 1.5.1.10). Catalysed by spermidine synthase / saccharopine dehydrogenase (NADP+, L-glutamate-forming): PHACADRAFT_187523, PHACADRAFT_262714.
10) N6-(L-1,3-Dicarboxypropyl)-L-lysine => L-Lysine. N6-(L-1,3-Dicarboxypropyl)-L-lysine + NAD+ + H2O <=> L-Lysine + 2-Oxoglutarate + NADH + H+ (R00715, EC 1.5.1.7). Catalysed by saccharopine dehydrogenase (NAD+, L-lysine forming): PHACADRAFT_84219.

Tryptophan biosynthesis, chorismate => tryptophan (module M00023, complete in this genome):
1) Chorismate => Anthranilate. Chorismate + Ammonia <=> Anthranilate + Pyruvate + H2O (R00985, EC 4.1.3.27). Catalysed by anthranilate synthase component I: PHACADRAFT_33618; anthranilate synthase / indole-3-glycerol phosphate synthase / phosphoribosylanthranilate isomerase: PHACADRAFT_259935. Alternatively: Chorismate + L-Glutamine <=> Anthranilate + Pyruvate + L-Glutamate (R00986, EC 4.1.3.27). Catalysed by anthranilate synthase component I: PHACADRAFT_33618; anthranilate synthase / indole-3-glycerol phosphate synthase / phosphoribosylanthranilate isomerase: PHACADRAFT_259935.
2) Anthranilate => N-(5-Phospho-D-ribosyl)anthranilate. N-(5-Phospho-D-ribosyl)anthranilate + Diphosphate <=> Anthranilate + 5-Phospho-alpha-D-ribose 1-diphosphate (R01073, EC 2.4.2.18). Catalysed by anthranilate phosphoribosyltransferase: PHACADRAFT_265950.
3) N-(5-Phospho-D-ribosyl)anthranilate <=> 1-(2-Carboxyphenylamino)-1-deoxy-D-ribulose 5-phosphate (R03509, EC 5.3.1.24). Catalysed by anthranilate synthase / indole-3-glycerol phosphate synthase / phosphoribosylanthranilate isomerase: PHACADRAFT_259935.
4) 1-(2-Carboxyphenylamino)-1-deoxy-D-ribulose 5-phosphate => Indoleglycerol phosphate. 1-(2-Carboxyphenylamino)-1-deoxy-D-ribulose 5-phosphate <=> Indoleglycerol phosphate + CO2 + H2O (R03508, EC 4.1.1.48). Catalysed by anthranilate synthase / indole-3-glycerol phosphate synthase / phosphoribosylanthranilate isomerase: PHACADRAFT_259935.
5) Indoleglycerol phosphate => L-Tryptophan. L-Serine + Indoleglycerol phosphate <=> L-Tryptophan + D-Glyceraldehyde 3-phosphate + H2O (R02722, EC 4.2.1.20). Catalysed by tryptophan synthase: PHACADRAFT_255387.

Glycolysis, core module involving three-carbon compounds (module M00002, complete in this genome):
1) Glycerone phosphate <=> D-Glyceraldehyde 3-phosphate. D-Glyceraldehyde 3-phosphate <=> Glycerone phosphate (R01015, EC 5.3.1.1). Catalysed by triosephosphate isomerase (TIM): PHACADRAFT_259404.
2) D-Glyceraldehyde 3-phosphate <=> 3-Phospho-D-glyceroyl phosphate. D-Glyceraldehyde 3-phosphate + Orthophosphate + NAD+ <=> 3-Phospho-D-glyceroyl phosphate + NADH + H+ (R01061, EC 1.2.1.12). Catalysed by glyceraldehyde 3-phosphate dehydrogenase (phosphorylating): PHACADRAFT_261268.
3) 3-Phospho-D-glyceroyl phosphate <=> 3-Phospho-D-glycerate. ATP + 3-Phospho-D-glycerate <=> ADP + 3-Phospho-D-glyceroyl phosphate (R01512, EC 2.7.2.3). Catalysed by phosphoglycerate kinase: PHACADRAFT_256687.
4) 3-Phospho-D-glycerate <=> 2-Phospho-D-glycerate. 2-Phospho-D-glycerate <=> 3-Phospho-D-glycerate (R01518, EC 5.4.2.12). Catalysed by 2,3-bisphosphoglycerate-independent phosphoglycerate mutase: PHACADRAFT_251664.
5) 2-Phospho-D-glycerate <=> Phosphoenolpyruvate. 2-Phospho-D-glycerate <=> Phosphoenolpyruvate + H2O (R00658, EC 4.2.1.11). Catalysed by enolase 1/2/3: PHACADRAFT_248428.
6) Phosphoenolpyruvate => Pyruvate. ATP + Pyruvate <=> ADP + Phosphoenolpyruvate (R00200, EC 2.7.1.40). Catalysed by pyruvate kinase: PHACADRAFT_111557.

Threonine biosynthesis, aspartate => homoserine => threonine (module M00018, complete in this genome):
1) L-Aspartate => 4-Phospho-L-aspartate. ATP + L-Aspartate <=> ADP + 4-Phospho-L-aspartate (R00480, EC 2.7.2.4). Catalysed by aspartate kinase: PHACADRAFT_253569.
2) 4-Phospho-L-aspartate => L-Aspartate 4-semialdehyde. L-Aspartate 4-semialdehyde + Orthophosphate + NADP+ <=> 4-Phospho-L-aspartate + NADPH + H+ (R02291, EC 1.2.1.11). Catalysed by aspartate-semialdehyde dehydrogenase: PHACADRAFT_250699.
3) L-Aspartate 4-semialdehyde => L-Homoserine. L-Homoserine + NAD+ <=> L-Aspartate 4-semialdehyde + NADH + H+ (R01773, EC 1.1.1.3). Catalysed by homoserine dehydrogenase: PHACADRAFT_251213. Alternatively: L-Homoserine + NADP+ <=> L-Aspartate 4-semialdehyde + NADPH + H+ (R01775, EC 1.1.1.3). Catalysed by homoserine dehydrogenase: PHACADRAFT_251213.
4) L-Homoserine => O-Phospho-L-homoserine. ATP + L-Homoserine <=> ADP + O-Phospho-L-homoserine (R01771, EC 2.7.1.39). Catalysed by homoserine kinase: PHACADRAFT_184102.
5) O-Phospho-L-homoserine => L-Threonine. O-Phospho-L-homoserine + H2O <=> L-Threonine + Orthophosphate (R01466, EC 4.2.3.1). Catalysed by threonine synthase: PHACADRAFT_119273.

Pentose phosphate pathway, non-oxidative phase, fructose-6P => ribose-5P (module M00007, complete in this genome):
1) D-Fructose 6-phosphate + D-Glyceraldehyde 3-phosphate <=> D-Erythrose 4-phosphate + D-Xylulose 5-phosphate (R01067, EC 2.2.1.1). Catalysed by transketolase: PHACADRAFT_209241.
2) D-Erythrose 4-phosphate + D-Fructose 6-phosphate <=> Sedoheptulose 7-phosphate + D-Glyceraldehyde 3-phosphate. Sedoheptulose 7-phosphate + D-Glyceraldehyde 3-phosphate <=> D-Erythrose 4-phosphate + D-Fructose 6-phosphate (R08575, EC 2.2.1.2). Catalysed by transaldolase: PHACADRAFT_259510.
3) Sedoheptulose 7-phosphate + D-Glyceraldehyde 3-phosphate <=> D-Ribose 5-phosphate + D-Xylulose 5-phosphate (R01641, EC 2.2.1.1). Catalysed by transketolase: PHACADRAFT_209241.
4) D-Xylulose 5-phosphate <=> D-Ribulose 5-phosphate. D-Ribulose 5-phosphate <=> D-Xylulose 5-phosphate (R01529, EC 5.1.3.1). Catalysed by ribulose-phosphate 3-epimerase: PHACADRAFT_247708.
5) D-Ribulose 5-phosphate <=> D-Ribose 5-phosphate. D-Ribose 5-phosphate <=> D-Ribulose 5-phosphate (R01056, EC 5.3.1.6). Catalysed by ribose 5-phosphate isomerase A: PHACADRAFT_259174.

Citrate cycle, first carbon oxidation, oxaloacetate => 2-oxoglutarate (module M00010, complete in this genome):
1) Oxaloacetate + Acetyl-CoA => Citrate. Citrate + CoA <=> Acetyl-CoA + H2O + Oxaloacetate (R00351, EC 2.3.3.1). Catalysed by citrate synthase: PHACADRAFT_171629, PHACADRAFT_173702, PHACADRAFT_251834.
2) Citrate => Isocitrate. Citrate <=> cis-Aconitate + H2O (R01325, EC 4.2.1.3). Catalysed by aconitate hydratase: PHACADRAFT_165434. Then: Isocitrate <=> cis-Aconitate + H2O (R01900, EC 4.2.1.3). Catalysed by aconitate hydratase: PHACADRAFT_165434. Alternatively: Citrate <=> Isocitrate (R01324, EC 4.2.1.3). Catalysed by aconitate hydratase: PHACADRAFT_165434.
3) Isocitrate => 2-Oxoglutarate. Isocitrate + NADP+ <=> Oxalosuccinate + NADPH + H+ (R01899, EC 1.1.1.42). Catalysed by isocitrate dehydrogenase: PHACADRAFT_254949. Then: Oxalosuccinate <=> 2-Oxoglutarate + CO2 (R00268, EC 1.1.1.42). Catalysed by isocitrate dehydrogenase: PHACADRAFT_254949. Alternatively: Isocitrate + NADP+ <=> 2-Oxoglutarate + CO2 + NADPH + H+ (R00267, EC 1.1.1.42). Catalysed by isocitrate dehydrogenase: PHACADRAFT_254949. Alternatively: Isocitrate + NAD+ <=> 2-Oxoglutarate + CO2 + NADH + H+ (R00709, EC 1.1.1.41). Catalysed by isocitrate dehydrogenase (NAD+): PHACADRAFT_113604, PHACADRAFT_170477.

Tyrosine biosynthesis, chorismate => HPP => tyrosine (module M00025, complete in this genome):
1) Chorismate <=> Prephenate (R01715, EC 5.4.99.5). Catalysed by chorismate mutase: PHACADRAFT_262224, PHACADRAFT_27093.
2) Prephenate => 3-(4-Hydroxyphenyl)pyruvate. Prephenate + NADP+ <=> 3-(4-Hydroxyphenyl)pyruvate + CO2 + NADPH + H+ (R01730, EC 1.3.1.13). Catalysed by prephenate dehydrogenase (NADP+): PHACADRAFT_255707.
3) 3-(4-Hydroxyphenyl)pyruvate => L-Tyrosine. L-Tyrosine + 2-Oxoglutarate <=> 3-(4-Hydroxyphenyl)pyruvate + L-Glutamate (R00734, EC 2.6.1.1, 2.6.1.5, 2.6.1.57, 2.6.1.9). Catalysed by histidinol-phosphate aminotransferase: PHACADRAFT_254578; aromatic amino acid aminotransferase I / 2-aminoadipate transaminase: PHACADRAFT_250454, PHACADRAFT_28172; aspartate aminotransferase, cytoplasmic: PHACADRAFT_256136; aspartate aminotransferase, mitochondrial: PHACADRAFT_134034.

Proline biosynthesis, glutamate => proline (module M00015, complete in this genome):
1) L-Glutamate => L-Glutamyl 5-phosphate. ATP + L-Glutamate <=> ADP + L-Glutamyl 5-phosphate (R00239, EC 2.7.2.11). Catalysed by glutamate 5-kinase: PHACADRAFT_174210.
2) L-Glutamyl 5-phosphate => L-Glutamate 5-semialdehyde. L-Glutamate 5-semialdehyde + Orthophosphate + NADP+ <=> L-Glutamyl 5-phosphate + NADPH + H+ (R03313, EC 1.2.1.41). Catalysed by glutamate-5-semialdehyde dehydrogenase: PHACADRAFT_153632.
3) L-Glutamate 5-semialdehyde => (S)-1-Pyrroline-5-carboxylate. L-Glutamate 5-semialdehyde <=> (S)-1-Pyrroline-5-carboxylate + H2O (R03314). Non-enzymatic.
4) (S)-1-Pyrroline-5-carboxylate => L-Proline. L-Proline + NADP+ <=> (S)-1-Pyrroline-5-carboxylate + NADPH + H+ (R01251, EC 1.5.1.2). Catalysed by pyrroline-5-carboxylate reductase: PHACADRAFT_256330.

Cysteine biosynthesis, homocysteine + serine => cysteine (module M00338, complete in this genome):
1) L-Serine + L-Homocysteine => L-Cystathionine. L-Serine + L-Homocysteine <=> L-Cystathionine + H2O (R01290, EC 4.2.1.22). Catalysed by cystathionine beta-synthase: PHACADRAFT_264423.
2) L-Cystathionine => L-Cysteine. L-Cystathionine + H2O <=> L-Cysteine + Ammonia + 2-Oxobutanoate (R01001, EC 4.4.1.1). Catalysed by cystathionine gamma-lyase: PHACADRAFT_254186.

Methionine biosynthesis, aspartate => homoserine => methionine (module M00017, partly present):
1) L-Aspartate => 4-Phospho-L-aspartate. Reaction R00480 (PHACADRAFT_253569), as in step 1 of module M00018.
2) 4-Phospho-L-aspartate => L-Aspartate 4-semialdehyde. Reaction R02291 (PHACADRAFT_250699), as in step 2 of module M00018.
3) L-Aspartate 4-semialdehyde => L-Homoserine. Reaction R01773 (PHACADRAFT_251213), as in step 3 of module M00018. Alternatively: Reaction R01775 (PHACADRAFT_251213), as in step 3 of module M00018.
4) L-Homoserine => O-Succinyl-L-homoserine. Succinyl-CoA + L-Homoserine <=> CoA + O-Succinyl-L-homoserine (R01777, EC 2.3.1.46). Catalysed by homoserine O-acetyltransferase/O-succinyltransferase: PHACADRAFT_246684.
5) O-Succinyl-L-homoserine => L-Cystathionine. O-Succinyl-L-homoserine + L-Cysteine <=> L-Cystathionine + Succinate (R03260, EC 2.5.1.48). Catalysed by cystathionine gamma-synthase: PHACADRAFT_115737, PHACADRAFT_137003, PHACADRAFT_88834.
6) From the product of step 3: L-Homoserine => O-Phospho-L-homoserine. Reaction R01771 (PHACADRAFT_184102), as in step 4 of module M00018.
7) O-Phospho-L-homoserine => L-Cystathionine. Reaction R13363. No gene is listed for this step.
8) L-Cystathionine => L-Homocysteine. Reaction R01286. No gene is listed for this step.
9) L-Homocysteine => L-Methionine. 5-Methyltetrahydropteroyltri-L-glutamate + L-Homocysteine <=> Tetrahydropteroyltri-L-glutamate + L-Methionine (R04405, EC 2.1.1.14). Catalysed by 5-methyltetrahydropteroyltriglutamate--homocysteine methyltransferase: PHACADRAFT_249479.

Histidine biosynthesis, PRPP => histidine (module M00026, partly present):
1) 5-Phospho-alpha-D-ribose 1-diphosphate => 1-(5-Phospho-D-ribosyl)-ATP. 1-(5-Phospho-D-ribosyl)-ATP + Diphosphate <=> ATP + 5-Phospho-alpha-D-ribose 1-diphosphate (R01071, EC 2.4.2.17). Catalysed by ATP phosphoribosyltransferase: PHACADRAFT_265657.
2) 1-(5-Phospho-D-ribosyl)-ATP => Phosphoribosyl-AMP. 1-(5-Phospho-D-ribosyl)-ATP + H2O <=> Phosphoribosyl-AMP + Diphosphate (R04035, EC 3.6.1.31). Catalysed by phosphoribosyl-ATP pyrophosphohydrolase / phosphoribosyl-AMP cyclohydrolase / histidinol dehydrogenase: PHACADRAFT_113598.
3) Phosphoribosyl-AMP => 5-(5-Phospho-D-ribosylaminoformimino)-1-(5-phosphoribosyl)-imidazole-4-carboxamide. Phosphoribosyl-AMP + H2O <=> 5-(5-Phospho-D-ribosylaminoformimino)-1-(5-phosphoribosyl)-imidazole-4-carboxamide (R04037, EC 3.5.4.19). Catalysed by phosphoribosyl-ATP pyrophosphohydrolase / phosphoribosyl-AMP cyclohydrolase / histidinol dehydrogenase: PHACADRAFT_113598.
4) 5-(5-Phospho-D-ribosylaminoformimino)-1-(5-phosphoribosyl)-imidazole-4-carboxamide <=> N-(5'-Phospho-D-1'-ribulosylformimino)-5-amino-1-(5''-phospho-D-ribosyl)-4-imidazolecarboxamide (R04640, EC 5.3.1.16). Catalysed by phosphoribosylformimino-5-aminoimidazole carboxamide ribotide isomerase: PHACADRAFT_136930.
5) N-(5'-Phospho-D-1'-ribulosylformimino)-5-amino-1-(5''-phospho-D-ribosyl)-4-imidazolecarboxamide => D-erythro-1-(Imidazol-4-yl)glycerol 3-phosphate. N-(5'-Phospho-D-1'-ribulosylformimino)-5-amino-1-(5''-phospho-D-ribosyl)-4-imidazolecarboxamide + L-Glutamine <=> D-erythro-1-(Imidazol-4-yl)glycerol 3-phosphate + 1-(5'-Phosphoribosyl)-5-amino-4-imidazolecarboxamide + L-Glutamate (R04558, EC 4.3.2.10). Catalysed by imidazole glycerol-phosphate synthase: PHACADRAFT_168512.
6) D-erythro-1-(Imidazol-4-yl)glycerol 3-phosphate => 3-(Imidazol-4-yl)-2-oxopropyl phosphate. Reaction R03457. No gene is listed for this step.
7) 3-(Imidazol-4-yl)-2-oxopropyl phosphate => L-Histidinol phosphate. L-Histidinol phosphate + 2-Oxoglutarate <=> 3-(Imidazol-4-yl)-2-oxopropyl phosphate + L-Glutamate (R03243, EC 2.6.1.9). Catalysed by histidinol-phosphate aminotransferase: PHACADRAFT_254578.
8) L-Histidinol phosphate => L-Histidinol. L-Histidinol phosphate + H2O <=> L-Histidinol + Orthophosphate (R03013, EC 3.1.3.15). Catalysed by histidinol-phosphatase (PHP family): PHACADRAFT_91769.
9) L-Histidinol => L-Histidinal. L-Histidinol + NAD+ <=> L-Histidinal + NADH + H+ (R03012, EC 1.1.1.23). Catalysed by phosphoribosyl-ATP pyrophosphohydrolase / phosphoribosyl-AMP cyclohydrolase / histidinol dehydrogenase: PHACADRAFT_113598.
10) L-Histidinal => L-Histidine. L-Histidinal + H2O + NAD+ <=> L-Histidine + NADH + H+ (R01163, EC 1.1.1.23). Catalysed by phosphoribosyl-ATP pyrophosphohydrolase / phosphoribosyl-AMP cyclohydrolase / histidinol dehydrogenase: PHACADRAFT_113598.

Ornithine biosynthesis, glutamate => ornithine (module M00028, partly present):
1) L-Glutamate => N-Acetyl-L-glutamate. Acetyl-CoA + L-Glutamate <=> CoA + N-Acetyl-L-glutamate (R00259, EC 2.3.1.1). Catalysed by amino-acid N-acetyltransferase: PHACADRAFT_247530; glutamate N-acetyltransferase / amino-acid N-acetyltransferase: PHACADRAFT_264754.
2) N-Acetyl-L-glutamate => N-Acetyl-L-glutamate 5-phosphate. Reaction R02649. No gene is listed for this step.
3) N-Acetyl-L-glutamate 5-phosphate => N-Acetyl-L-glutamate 5-semialdehyde. Reaction R03443. No gene is listed for this step.
4) N-Acetyl-L-glutamate 5-semialdehyde => N-Acetylornithine. N-Acetylornithine + 2-Oxoglutarate <=> N-Acetyl-L-glutamate 5-semialdehyde + L-Glutamate (R02283, EC 2.6.1.11). Catalysed by acetylornithine aminotransferase: PHACADRAFT_249960.
5) N-Acetylornithine => L-Ornithine. N-Acetylornithine + L-Glutamate <=> L-Ornithine + N-Acetyl-L-glutamate (R02282, EC 2.3.1.35). Catalysed by glutamate N-acetyltransferase / amino-acid N-acetyltransferase: PHACADRAFT_264754.

Urea cycle (module M00029, partly present):
1) Ammonia => Carbamoyl phosphate. Reaction R00149. No gene is listed for this step.
2) Carbamoyl phosphate + L-Ornithine => L-Citrulline. Reaction R01398. No gene is listed for this step.
3) L-Citrulline + L-Aspartate => N-(L-Arginino)succinate. ATP + L-Citrulline + L-Aspartate <=> AMP + Diphosphate + N-(L-Arginino)succinate (R01954, EC 6.3.4.5). Catalysed by argininosuccinate synthase: PHACADRAFT_263875.
4) N-(L-Arginino)succinate => L-Arginine + Fumarate. N-(L-Arginino)succinate <=> Fumarate + L-Arginine (R01086, EC 4.3.2.1). Catalysed by argininosuccinate lyase: PHACADRAFT_256131.
5) L-Arginine => L-Ornithine + Urea. L-Arginine + H2O <=> L-Ornithine + Urea (R00551, EC 3.5.3.1). Catalysed by arginase: PHACADRAFT_255843.

Serine biosynthesis, glycerate-3P => serine (module M00020, partly present):
1) 3-Phospho-D-glycerate <=> 3-Phosphonooxypyruvate. 3-Phospho-D-glycerate + NAD+ <=> 3-Phosphonooxypyruvate + NADH + H+ (R01513, EC 1.1.1.95). Catalysed by D-3-phosphoglycerate dehydrogenase / 2-oxoglutarate reductase: PHACADRAFT_247502.
2) 3-Phosphonooxypyruvate <=> O-Phospho-L-serine. O-Phospho-L-serine + 2-Oxoglutarate <=> 3-Phosphonooxypyruvate + L-Glutamate (R04173, EC 2.6.1.52). Catalysed by phosphoserine aminotransferase: PHACADRAFT_256348.
3) O-Phospho-L-serine => L-Serine. Reaction R00582. No gene is listed for this step.

Formaldehyde assimilation, ribulose monophosphate pathway (module M00345, partly present):
1) D-Ribulose 5-phosphate + Formaldehyde <=> D-arabino-Hex-3-ulose 6-phosphate. Reaction R05338. No gene is listed for this step.
2) D-arabino-Hex-3-ulose 6-phosphate <=> D-Fructose 6-phosphate. Reaction R05339. No gene is listed for this step.
3) D-Fructose 6-phosphate <=> D-Fructose 1,6-bisphosphate. ATP + D-Fructose 6-phosphate <=> ADP + D-Fructose 1,6-bisphosphate (R00756, EC 2.7.1.11). Catalysed by 6-phosphofructokinase 1: PHACADRAFT_252630.
4) D-Fructose 1,6-bisphosphate <=> D-Glyceraldehyde 3-phosphate. D-Fructose 1,6-bisphosphate <=> Glycerone phosphate + D-Glyceraldehyde 3-phosphate (R01068, EC 4.1.2.13). Catalysed by fructose-bisphosphate aldolase, class II: PHACADRAFT_251772.

Further reactions:
- L-Threonine => 2-Oxobutanoate. L-Threonine <=> 2-Oxobutanoate + Ammonia (R00996, EC 4.3.1.19). Catalysed by threonine dehydratase: PHACADRAFT_146861; L-serine/L-threonine ammonia-lyase: PHACADRAFT_144419.
- L-Methionine => S-Adenosyl-L-methionine. Orthophosphate + Diphosphate + S-Adenosyl-L-methionine <=> ATP + L-Methionine + H2O (R00177, EC 2.5.1.6). Catalysed by S-adenosylmethionine synthetase: PHACADRAFT_258235.
- D-erythro-3-Methylmalate => 2-Oxobutanoate. 2-Oxobutanoate + CO2 + NADH + H+ <=> D-erythro-3-Methylmalate + NAD+ (R00994, EC 1.1.1.85). Catalysed by 3-isopropylmalate dehydrogenase: PHACADRAFT_249720.
- Phenylpyruvate => L-Phenylalanine. L-Phenylalanine + 2-Oxoglutarate <=> Phenylpyruvate + L-Glutamate (R00694, EC 2.6.1.1, 2.6.1.5, 2.6.1.57, 2.6.1.9). Catalysed by histidinol-phosphate aminotransferase: PHACADRAFT_254578; aromatic amino acid aminotransferase I / 2-aminoadipate transaminase: PHACADRAFT_250454, PHACADRAFT_28172; aspartate aminotransferase, cytoplasmic: PHACADRAFT_256136; aspartate aminotransferase, mitochondrial: PHACADRAFT_134034.
- O-Acetyl-L-serine + Hydrogen sulfide => L-Cysteine. O-Acetyl-L-serine + Hydrogen sulfide <=> L-Cysteine + Acetate (R00897, EC 2.5.1.47). Catalysed by cysteine synthase: PHACADRAFT_147089; O-acetylhomoserine/O-acetylserine sulfhydrylase: PHACADRAFT_124512, PHACADRAFT_158417, PHACADRAFT_261900, PHACADRAFT_263268.
- D-Ribose 5-phosphate => 5-Phospho-alpha-D-ribose 1-diphosphate. ATP + D-Ribose 5-phosphate <=> AMP + 5-Phospho-alpha-D-ribose 1-diphosphate (R01049, EC 2.7.6.1). Catalysed by ribose-phosphate pyrophosphokinase: PHACADRAFT_247396, PHACADRAFT_257135.
- Pyruvate => Oxaloacetate. ATP + Pyruvate + HCO3- <=> ADP + Orthophosphate + Oxaloacetate (R00344, EC 6.4.1.1). Catalysed by pyruvate carboxylase: PHACADRAFT_263634.
- 3-Methyl-2-oxobutanoic acid => alpha-Isopropylmalate. alpha-Isopropylmalate + CoA <=> Acetyl-CoA + 3-Methyl-2-oxobutanoic acid + H2O (R01213, EC 2.3.3.13). Catalysed by 2-isopropylmalate synthase: PHACADRAFT_255494.
- alpha-Isopropylmalate => (2R,3S)-3-Isopropylmalate. (2R,3S)-3-Isopropylmalate <=> alpha-Isopropylmalate (R10170, EC 4.2.1.33). Catalysed by 3-isopropylmalate dehydratase: PHACADRAFT_250234.
- (2R,3S)-3-Isopropylmalate => 4-Methyl-2-oxopentanoate. (2R,3S)-3-Isopropylmalate + NAD+ <=> 4-Methyl-2-oxopentanoate + CO2 + NADH + H+ (R10052, EC 1.1.1.85). Catalysed by 3-isopropylmalate dehydrogenase: PHACADRAFT_249720.
- L-Aspartate <=> Oxaloacetate. L-Aspartate + 2-Oxoglutarate <=> Oxaloacetate + L-Glutamate (R00355, EC 2.6.1.1). Catalysed by aspartate aminotransferase, cytoplasmic: PHACADRAFT_256136; aspartate aminotransferase, mitochondrial: PHACADRAFT_134034.
- L-Aspartate => L-Asparagine. ATP + L-Aspartate + L-Glutamine + H2O <=> AMP + Diphosphate + L-Asparagine + L-Glutamate (R00578, EC 6.3.5.4). Catalysed by asparagine synthase (glutamine-hydrolysing): PHACADRAFT_144014.
- L-Glutamate => L-Glutamine. ATP + L-Glutamate + Ammonia <=> ADP + Orthophosphate + L-Glutamine (R00253, EC 6.3.1.2). Catalysed by glutamine synthetase: PHACADRAFT_143255, PHACADRAFT_249534.
- Glycine <=> L-Serine. 5,10-Methylenetetrahydrofolate + Glycine + H2O <=> Tetrahydrofolate + L-Serine (R00945, EC 2.1.2.1). Catalysed by glycine hydroxymethyltransferase: PHACADRAFT_254599.
- L-Serine => Pyruvate. L-Serine <=> Pyruvate + Ammonia (R00220, EC 4.3.1.17, 4.3.1.19). Catalysed by threonine dehydratase: PHACADRAFT_146861; L-serine/L-threonine ammonia-lyase: PHACADRAFT_144419.
- L-2-Aminoadipate => L-2-Aminoadipate 6-semialdehyde. L-2-Aminoadipate 6-semialdehyde + NADP+ + AMP + Diphosphate <=> L-2-Aminoadipate + NADPH + H+ + ATP (R11679, EC 1.2.1.95). Catalysed by L-2-aminoadipate reductase: PHACADRAFT_118411.
- 2-Oxoglutarate <=> L-Glutamate. L-Alanine + 2-Oxoglutarate <=> Pyruvate + L-Glutamate (R00258, EC 2.6.1.2). Catalysed by alanine transaminase: PHACADRAFT_254051.
- (S)-1-Pyrroline-5-carboxylate => L-Proline. L-Proline + NAD+ <=> (S)-1-Pyrroline-5-carboxylate + NADH + H+ (R01248, EC 1.5.1.2). Catalysed by pyrroline-5-carboxylate reductase: PHACADRAFT_256330.
- O-Phospho-L-serine => L-Cysteine. O-Phospho-L-serine + Hydrogen sulfide <=> L-Cysteine + Orthophosphate (R07274, EC 2.5.1.47). Catalysed by cysteine synthase: PHACADRAFT_147089.
- L-Histidinol => L-Histidine. L-Histidinol + 2 NAD+ + H2O <=> L-Histidine + 2 NADH + 2 H+ (R01158, EC 1.1.1.23). Catalysed by phosphoribosyl-ATP pyrophosphohydrolase / phosphoribosyl-AMP cyclohydrolase / histidinol dehydrogenase: PHACADRAFT_113598.
- L-Leucine <=> 4-Methyl-2-oxopentanoate. L-Leucine + 2-Oxoglutarate <=> 4-Methyl-2-oxopentanoate + L-Glutamate (R01090, EC 2.6.1.42). Catalysed by branched-chain amino acid aminotransferase: PHACADRAFT_246709, PHACADRAFT_247124.

Other genes on the map:
- PHACADRAFT_127541: hypothetical protein [K00264; EC 1.4.1.14]

Modules complete in this genome:
- Valine/isoleucine biosynthesis, pyruvate => valine / 2-oxobutanoate => isoleucine (M00019)
- Shikimate pathway, phosphoenolpyruvate + erythrose-4P => chorismate (M00022)
- Tryptophan biosynthesis, chorismate => tryptophan (M00023)
- Tyrosine biosynthesis, chorismate => HPP => tyrosine (M00025)
- Lysine biosynthesis, AAA pathway, 2-oxoglutarate => 2-aminoadipate => lysine (M00030)
- Cysteine biosynthesis, homocysteine + serine => cysteine (M00338)
- Citrate cycle, first carbon oxidation, oxaloacetate => 2-oxoglutarate (M00010)
- Glycolysis, core module involving three-carbon compounds (M00002)
- PRPP biosynthesis, ribose-5P => PRPP (M00005)
- Lysine biosynthesis, 2-oxoglutarate => 2-oxoadipate (M00433)
- Pentose phosphate pathway, non-oxidative phase, fructose-6P => ribose-5P (M00007)
- Proline biosynthesis, glutamate => proline (M00015)
- Threonine biosynthesis, aspartate => homoserine => threonine (M00018)
- Isoleucine biosynthesis, threonine => 2-oxobutanoate => isoleucine (M00570)
- Leucine biosynthesis, 2-oxoisovalerate => 2-oxoisocaproate (M00432)
